Aliivibrio_sp_A17_bc61_testmultiplegenomes (TheMEMOLab/SalmonMicrobialGenomeAtlas_SMGA): Arginine and proline metabolism
Organism: an organism or community that the file does not name
23 reactions and 27 genes.

1. 5-deoxyadenosine nuclosidase
   5-Deoxyadenosine + Water -> 5-deoxyribose + Adenine  (cytosol)

2. acetylglutamate kinase, EC 2.7.2.8
   N-acetyl-L-glutamate(2-) + ATP -> N-acetyl-L-gamma-glutamyl phosphate(3-) + ADP  (cytosol)
   Genes: Aliivibrio_sp._A17_bc61__testmultiplegenomes.RAST.CDS.2060

3. Arginine deiminase
   L-arginine + Water -> L-citrulline + Ammonium  (cytosol)
   Genes: Aliivibrio_sp._A17_bc61__testmultiplegenomes.RAST.CDS.15

4. arginine decarboxylase, EC 4.1.1.19
   L-arginine + proton -> agmatinium(2+) + Carbon dioxide  (cytosol)
   Genes: Aliivibrio_sp._A17_bc61__testmultiplegenomes.RAST.CDS.3874

5. agmatinase, EC 3.5.3.11
   agmatinium(2+) + Water -> Putrescine + Urea  (cytosol)
   Genes: Aliivibrio_sp._A17_bc61__testmultiplegenomes.RAST.CDS.3873

6. carboxyspermidine:NADP+ oxidoreductase, EC 1.5.1.43
   L-Aspartate 4-semialdehyde + Nicotinamide adenine dinucleotide phosphate - reduced + Putrescine <-> Carboxyspermidine + Water + Nicotinamide adenine dinucleotide phosphate  (cytosol)
   Genes: Aliivibrio_sp._A17_bc61__testmultiplegenomes.RAST.CDS.1377

7. carboxyspermidine decarboxylase, EC 4.1.1, 4.1.1.96
   Carboxyspermidine + 2 proton -> Carbon dioxide + Spermidine  (cytosol)
   Genes: Aliivibrio_sp._A17_bc61__testmultiplegenomes.RAST.CDS.1376

8. Spermidine acetyltransferase, EC 2.3.1.57
   Acetyl-CoA + Spermidine -> N(1)-acetylspermidinium(2+) + Coenzyme A + proton  (cytosol)
   Genes: Aliivibrio_sp._A17_bc61__testmultiplegenomes.RAST.CDS.3325

9. Spermidine acetyltransferase (N8), EC 2.3.1.57, 2.6.1.29
   Acetyl-CoA + Spermidine -> Coenzyme A + proton + N(8)-acetylspermidinium(2+)  (cytosol)
   Genes: Aliivibrio_sp._A17_bc61__testmultiplegenomes.RAST.CDS.3325

10. urease, EC 3.5.1.5
   Water + 2 proton + Urea -> Carbon dioxide + 2 Ammonium  (cytosol)
   Genes: (Aliivibrio_sp._A17_bc61__testmultiplegenomes.RAST.CDS.302 and Aliivibrio_sp._A17_bc61__testmultiplegenomes.RAST.CDS.303 and Aliivibrio_sp._A17_bc61__testmultiplegenomes.RAST.CDS.307 and Aliivibrio_sp._A17_bc61__testmultiplegenomes.RAST.CDS.301) or (Aliivibrio_sp._A17_bc61__testmultiplegenomes.RAST.CDS.305 and Aliivibrio_sp._A17_bc61__testmultiplegenomes.RAST.CDS.306 and Aliivibrio_sp._A17_bc61__testmultiplegenomes.RAST.CDS.304)

11. Arginine succinyltransferase, EC 2.3.1.109
   L-arginine + Succinyl-CoA -> Coenzyme A + proton + N2-Succinyl-L-arginine  (cytosol)
   Genes: Aliivibrio_sp._A17_bc61__testmultiplegenomes.RAST.CDS.2038

12. Succinylarginine dihydrolase, EC 3.5.3.23
   2 Water + 2 proton + N2-Succinyl-L-arginine -> Carbon dioxide + 2 Ammonium + N2-Succinyl-L-ornithine  (cytosol)
   Genes: Aliivibrio_sp._A17_bc61__testmultiplegenomes.RAST.CDS.3899

13. Succinylornithine transaminase, EC 2.6.1.81
   2-Oxoglutarate + N2-Succinyl-L-ornithine -> L-glutamate + N2-Succinyl-L-glutamate 5-semialdehyde  (cytosol)
   Genes: Aliivibrio_sp._A17_bc61__testmultiplegenomes.RAST.CDS.2039

14. glutamate 5-kinase, EC 2.7.2.11
   ATP + L-glutamate -> ADP + L-Glutamate 5-phosphate  (cytosol)
   Genes: Aliivibrio_sp._A17_bc61__testmultiplegenomes.RAST.CDS.391

15. Glutamate-5-semialdehyde dehydrogenase, reversible
   L-Glutamate 5-phosphate + proton + Nicotinamide adenine dinucleotide phosphate - reduced <-> L-Glutamate 5-semialdehyde + Nicotinamide adenine dinucleotide phosphate + hydrogenphosphate  (cytosol)
   Genes: Aliivibrio_sp._A17_bc61__testmultiplegenomes.RAST.CDS.392

16. Succinylglutamic semialdehyde dehydrogenase, EC 1.2.1.71
   Water + Nicotinamide adenine dinucleotide + N2-Succinyl-L-glutamate 5-semialdehyde -> 2 proton + Nicotinamide adenine dinucleotide - reduced + N2-Succinyl-L-glutamate  (cytosol)
   Genes: Aliivibrio_sp._A17_bc61__testmultiplegenomes.RAST.CDS.2037

17. Succinylglutamate desuccinylase, EC 3.5.1.96
   Water + N2-Succinyl-L-glutamate -> L-glutamate + Succinate  (cytosol)
   Genes: Aliivibrio_sp._A17_bc61__testmultiplegenomes.RAST.CDS.923

18. Creatinine iminohydrolase
   creatinine + Water + proton <-> N-Methylhydantoin + Ammonium  (cytosol)
   Genes: Aliivibrio_sp._A17_bc61__testmultiplegenomes.RAST.CDS.157

19. 2-dehydro-3-deoxy-phosphogluconate aldolase, EC 4.1.3.16, 4.1.3.42
   4-hydroxy-2-oxoglutarate(2-) <-> glyoxylate + Pyruvate  (cytosol)
   Genes: (Aliivibrio_sp._A17_bc61__testmultiplegenomes.RAST.CDS.936 or Aliivibrio_sp._A17_bc61__testmultiplegenomes.RAST.CDS.2416) and (Aliivibrio_sp._A17_bc61__testmultiplegenomes.RAST.CDS.936 or Aliivibrio_sp._A17_bc61__testmultiplegenomes.RAST.CDS.2416)

20. methylthioadenosine nucleosidase, EC 3.2.2.16, 3.2.2.9
   5-Methylthioadenosine + Water -> 5-Methylthio-D-ribose + Adenine  (cytosol)
   Genes: Aliivibrio_sp._A17_bc61__testmultiplegenomes.RAST.CDS.1880 and Aliivibrio_sp._A17_bc61__testmultiplegenomes.RAST.CDS.1880

21. L-ProlineNADP+ 5-oxidoreductase
   Nicotinamide adenine dinucleotide phosphate + L-proline <-> 1-Pyrroline-5-carboxylate + 2 proton + Nicotinamide adenine dinucleotide phosphate - reduced  (cytosol)
   Genes: Aliivibrio_sp._A17_bc61__testmultiplegenomes.RAST.CDS.36

22. L-ProlineNAD+ 5-Oxidoreductase, EC 1.5.1.2, 1.5.99.8
   Nicotinamide adenine dinucleotide + L-proline -> 1-Pyrroline-5-carboxylate + 2 proton + Nicotinamide adenine dinucleotide - reduced  (cytosol)
   Genes: Aliivibrio_sp._A17_bc61__testmultiplegenomes.RAST.CDS.36

23. Proline Dehydrogenase, EC 1.5.-.-, 1.5.99.8
   Flavin adenine dinucleotide oxidized + L-proline -> 1-Pyrroline-5-carboxylate + Flavin adenine dinucleotide reduced + proton  (cytosol)
   Genes: Aliivibrio_sp._A17_bc61__testmultiplegenomes.RAST.CDS.3865